Biosynthesis of various antibiotics - Bacillus sp. N1-1
KEGG pathway bacn00998
Organism: Bacillus sp. N1-1 (Prokaryotes > Bacteria > Bacilli > Bacillus)
The steps and any description are KEGG's general ones. This genome's genes are matched to them by orthology.
Only part of this genome's gene assignments is listed here.
Class: Metabolism > Biosynthesis of other secondary metabolites

Reactions
Anthraniloyl-CoA => 2-Methylquinolin-4-ol. Anthraniloyl-CoA + 2 Malonyl-CoA <=> 2-Methylquinolin-4-ol + 3 CO2 + 3 CoA (R12049, EC 2.3.1.-). Catalysed by acyl carrier protein: acpP (GNK04_10170).
